1,2-propanediol biosynthesis from lactate (engineered) in Brevundimonas naejangsanensis
Subsystem of Brevundimonas-naejangsanensis (paromita98/RECONSTRUCTION-OF-GENOME-SCALE-METABOLIC-MODEL), a genome-scale metabolic model of Brevundimonas naejangsanensis. It holds 6 reactions and 1 gene.

1. lactoyl-CoA:propanoate CoA-transferase (rxn01056_c0), EC 2.8.3.1
   Propionate + Lactoyl-CoA <=> H+ + L-Lactate + Propionyl-CoA  (cytosol)

2. Acetyl-CoA:propanoate CoA-transferase (rxn00677_c0), EC 2.8.3.1
   Acetyl-CoA + Propionate <=> Acetate + Propionyl-CoA  (cytosol)

3. rxn03798 (rxn03798_c0), EC 2.8.3.1
   Acetate + Lactoyl-CoA <=> H+ + L-Lactate + Acetyl-CoA  (cytosol)

4. Propane-1,2-diol:NADP+ oxidoreductase (rxn01617_c0), EC 1.1.1.55
   NADP + 1,2-Propanediol <=> H+ + NADPH + L-Lactaldehyde  (cytosol)
   Genes: NZ_CP032707_1_615035_616051

5. Propane-1,2-diol:NAD+ 1-oxidoreductase (rxn15345_c0), EC 1.1.1.55
   NADP + (2S)-propane-1,2-diol <=> H+ + NADPH + L-Lactaldehyde  (cytosol)
   Genes: NZ_CP032707_1_615035_616051

6. Propane-1,2-diol:NAD+ 1-oxidoreductase (rxn01879_c0), EC 1.1.1.55
   NADP + 1,2-Propanediol <=> H+ + NADPH + Lactaldehyde  (cytosol)
   Genes: NZ_CP032707_1_615035_616051